84112.3 (emmamglass/PATHGENN): Limonene and pinene degradation
Organism: Eggerthella lenta
5 reactions and 8 genes.
The model file names no subsystems; reactions are grouped by the subsystem or pathway that their identifiers have in BiGG, VMH, KEGG or MetaCyc, so a group may be only a fragment of its pathway.
The model names genes by KEGG entries, such as lmoi:VV02_08280. These are probably homologs, not this organism's own genes.

1. 4-isopropenyl-7-methyloxepan-2-one lactonohydrolase (rxn14136_c), EC 3.1.1.83
   (4S,7R)-4-Isopropenyl-7-methyl-2-oxo-oxepanone + H2O => (3S)-6-Hydroxy-3-isopropenyl-heptanoate + H+  (cytosol)
   Genes: lmoi:VV02_08280 or lmoi:VV02_16325 or kphy:AOZ06_24390 or bcai:K788_0005715

2. cis-2-Methyl-5-isopropylhexa-2,5-dienoyl-CoA hydro-lyase (rxn04274_c), EC 4.2.1.17
   cis-2-Methyl-5-isopropylhexa-2,5-dienoyl-CoA + H2O <=> 3-Hydroxy-2,6-dimethyl-5-methylene-heptanoyl-CoA  (cytosol)
   Genes: aoi:AORI_2198

3. trans-2-Methyl-5-isopropylhexa-2,5-dienoyl-CoA hydro-lyase (rxn04275_c), EC 4.2.1.17
   trans-2-Methyl-5-isopropylhexa-2,5-dienoyl-CoA + H2O <=> 3-Hydroxy-2,6-dimethyl-5-methylene-heptanoyl-CoA  (cytosol)
   Genes: aoi:AORI_2198

4. Perillyl-alcohol:NAD+ oxidoreductase (rxn02772_c), EC 1.1.1.144
   Perillyl alcohol + NAD <=> Perillaldehyde + NADH + H+  (cytosol)
   Genes: ag:AAC25032

5. Aldehyde:NAD+ oxidoreductase (rxn04234_c), EC 1.2.1.3
   Perillaldehyde + H2O + NAD <=> Perillic acid + NADH + 2 H+  (cytosol)
   Genes: ele:Elen_1838 or ele:Elen_2479